Path2Models BMID000000140585: Streptomycin biosynthesis
Organism: Francisella tularensis subsp. tularensis (strain WY96-3418)
5 reactions and 7 genes.
The model assigns no subsystems; reactions are grouped by the KEGG pathway of their KEGG reaction, so a group may be only a fragment of its pathway. Arrows are two-way because the pipeline did not curate directions.

1. ATP:D-glucose 6-phosphotransferase, EC 2.7.1.1, 2.7.1.2
   H(+) + beta-D-glucose 6-phosphate(2-) + ADP <=> ATP + D-glucopyranose  (intracellular)
   Genes: FTW_0752 or FTW_0827 or FTW_2105
   KEGG R00299

2. 1D-myo-Inositol 3-phosphate phosphohydrolase, EC 3.1.3.25
   H2O + 1D-myo-inositol 3-phosphate(2-) <=> myo-inositol + phosphate  (intracellular)
   Genes: FTW_0507
   KEGG R01187

3. dTDPglucose 4,6-hydro-lyase, EC 4.2.1.46
   H2O + dTDP-4-dehydro-6-deoxy-alpha-D-glucose <=> dTDP-alpha-D-glucose  (intracellular)
   Genes: FTW_0426
   KEGG R06513

4. dTTP:alpha-D-glucose-1-phosphate thymidylyltransferase, EC 2.7.7.24, 2.7.7.33
   H(+) + diphosphate(3-) + dTDP-alpha-D-glucose <=> H(+) + dTTP(3-) + alpha-D-glucose 1-phosphate(2-)  (intracellular)
   Genes: FTW_0424
   KEGG R02328

5. alpha-D-Glucose 1-phosphate 1,6-phosphomutase, EC 5.4.2.2, 5.4.2.5
   beta-D-glucose 6-phosphate(2-) <=> alpha-D-glucose 1-phosphate(2-)  (intracellular)
   Genes: FTW_1659
   KEGG R08639